One carbon pool by folate in an organism or community that the file does not name
Subsystem of Aliivibrio_sp_A17_bc61_testmultiplegenomes (TheMEMOLab/SalmonMicrobialGenomeAtlas_SMGA), a genome-scale metabolic model of an organism or community that the file does not name. It holds 9 reactions and 7 genes.
The model file names no subsystems; reactions are grouped by the subsystem or pathway that their identifiers have in BiGG, VMH, KEGG or MetaCyc, so a group may be only a fragment of its pathway.

reaction | equation | compartment | EC | gene rule | PMID
R_rxn00686: 5 6 7 8 tetrahydrofolate NADP plus oxidoreductase | Nicotinamide adenine dinucleotide phosphate + 5,6,7,8-Tetrahydrofolate <-> H+ + Nicotinamide adenine dinucleotide phosphate - reduced + 7,8-Dihydrofolate | cytosol | 1.5.1.3 | Aliivibrio_sp._A17_bc61__testmultiplegenomes.RAST.CDS.2608 | -
R_rxn01602: dihydrofolate NADP plus oxidoreductase | Nicotinamide adenine dinucleotide phosphate + 7,8-Dihydrofolate <-> H+ + Nicotinamide adenine dinucleotide phosphate - reduced + Folate | cytosol | 1.5.1.3 | Aliivibrio_sp._A17_bc61__testmultiplegenomes.RAST.CDS.2608 | -
R_rxn00690: Formate tetrahydrofolate ligase ADP forming | ATP + Formate + 5,6,7,8-Tetrahydrofolate -> ADP + Phosphate + 10-Formyltetrahydrofolate | cytosol | 6.3.4.3 | Aliivibrio_sp._A17_bc61__testmultiplegenomes.RAST.CDS.1560 | -
R_rxn01211: 5 10 Methenyltetrahydrofolate 5 hydrolase decyclizing | H2O + 5,10-Methenyltetrahydrofolate <-> H+ + 10-Formyltetrahydrofolate | cytosol | 3.5.4.9 | Aliivibrio_sp._A17_bc61__testmultiplegenomes.RAST.CDS.1533 | -
R_rxn00910: 5 methyltetrahydrofolate NADP plus oxidoreductase | Nicotinamide adenine dinucleotide phosphate + 5-Methyltetrahydrofolate <-> H+ + Nicotinamide adenine dinucleotide phosphate - reduced + 5,10-Methylenetetrahydrofolate | cytosol | 1.5.1.20 | Aliivibrio_sp._A17_bc61__testmultiplegenomes.RAST.CDS.2064 | -
R_rxn00907: 5 10 methylenetetrahydrofolate NADP plus oxidoreductase | Nicotinamide adenine dinucleotide phosphate + 5,10-Methylenetetrahydrofolate <-> Nicotinamide adenine dinucleotide phosphate - reduced + 5,10-Methenyltetrahydrofolate | cytosol | 1.5.1.5 | Aliivibrio_sp._A17_bc61__testmultiplegenomes.RAST.CDS.1533 | -
R_rxn01652: S Aminomethyldihydrolipoylprotein 6S tetrahydrofolate aminomethyltransferase ammonia forming | H2O + 5,10-Methenyltetrahydrofolate <-> H+ + 5-Formyltetrahydrofolate | cytosol | 2.1.2.10 | Aliivibrio_sp._A17_bc61__testmultiplegenomes.RAST.CDS.339 | -
R_rxn01653: 5 Formyltetrahydrofolate cyclo ligase ADP forming | ATP + 5-Formyltetrahydrofolate -> ADP + Phosphate + 5,10-Methenyltetrahydrofolate | cytosol | 6.3.3.2 | Aliivibrio_sp._A17_bc61__testmultiplegenomes.RAST.CDS.1856 | -
R_rxn03005: R04326 | 2 H+ + 5,6,7,8-Tetrahydrofolate + N2-Formyl-N1-(5-phospho-D-ribosyl)glycinamide <-> H2O + 5,10-Methenyltetrahydrofolate + N1-(5-Phospho-D-ribosyl)glycinamide | cytosol | 2.1.2.2 | Aliivibrio_sp._A17_bc61__testmultiplegenomes.RAST.CDS.1705 | -

Genes: Aliivibrio_sp._A17_bc61__testmultiplegenomes.RAST.CDS.2608, Aliivibrio_sp._A17_bc61__testmultiplegenomes.RAST.CDS.1560, Aliivibrio_sp._A17_bc61__testmultiplegenomes.RAST.CDS.1533, Aliivibrio_sp._A17_bc61__testmultiplegenomes.RAST.CDS.2064, Aliivibrio_sp._A17_bc61__testmultiplegenomes.RAST.CDS.339, Aliivibrio_sp._A17_bc61__testmultiplegenomes.RAST.CDS.1856, Aliivibrio_sp._A17_bc61__testmultiplegenomes.RAST.CDS.1705